One subsystem of blankName (saracardoso/Metabolic_Models), a genome-scale metabolic model of Homo sapiens: 17 reactions and 14 genes.

- (13Z)-eicosenoyl-CoA + FAD → FADH2 + trans,cis-2,13-eicosadienoyl-CoA in the mitochondria. MAR03240 (EC 1.3.8.7, 1.3.8.8, 1.3.8.9, 1.3.99.-), encoded by ACADVL or ACADL or ACADM or ACAD9.
- H2O + trans,cis-2,13-eicosadienoyl-CoA → 3(S)-hydroxy-13-cis-eicosenoyl-CoA in the mitochondria. MAR03241 (EC 4.2.1.17), encoded by HADHA and EHHADH and ECHS1.
- 3(S)-hydroxy-13-cis-eicosenoyl-CoA + NAD+ → 3-oxo-13-cis-eicosenoyl-CoA + H+ + NADH in the mitochondria. MAR03242 (EC 1.1.1.35, 1.1.1.211), encoded by HSD17B10 and HADHA and HADH.
- 3-oxo-13-cis-eicosenoyl-CoA + CoA → acetyl-CoA + cis-vaccenoyl-CoA in the mitochondria. MAR03243 (EC 2.3.1.16, 1.1.1.211), encoded by HADHA and HADHB and ACAA2.
- cis-vaccenoyl-CoA + FAD → FADH2 + trans,cis-octadeca-2,11-dienoyl-CoA in the mitochondria. MAR03244 (EC 1.3.8.7, 1.3.8.8, 1.3.8.9, 1.3.99.-), encoded by ACADVL or ACADL or ACADM or ACAD9.
- H2O + trans,cis-octadeca-2,11-dienoyl-CoA → (S)-3-hydroxy-11-cis-octadecenoyl-CoA in the mitochondria. MAR03245 (EC 4.2.1.17), encoded by HADHA and EHHADH and ECHS1.
- (S)-3-hydroxy-11-cis-octadecenoyl-CoA + NAD+ → 3-oxo-11-cis-octadecenoyl-CoA + H+ + NADH in the mitochondria. MAR03246 (EC 1.1.1.35, 1.1.1.211), encoded by HSD17B10 and HADHA and HADH.
- 3-oxo-11-cis-octadecenoyl-CoA + CoA → acetyl-CoA + palmitoleoyl-CoA in the mitochondria. MAR03247 (EC 2.3.1.16, 1.1.1.211), encoded by HADHA and HADHB and ACAA2.
- FAD + palmitoleoyl-CoA → FADH2 + trans,cis-hexadeca-2,9-dienoyl-CoA in the mitochondria. MAR03250 (EC 1.3.8.7, 1.3.8.8, 1.3.8.9, 1.3.99.-), encoded by ACADVL or ACADL or ACADM or ACAD9. PMID 1047780, 8973539, 11135616.
- H2O + trans,cis-hexadeca-2,9-dienoyl-CoA → (S)-3-hydroxypalmitoleoyl-CoA in the mitochondria. MAR03252 (EC 4.2.1.17), encoded by HADHA and EHHADH and ECHS1. PMID 9920399, 10407780, 9568246, 7923814.
- (S)-3-hydroxypalmitoleoyl-CoA + NAD+ → 3-oxopalmitoleoyl-CoA + H+ + NADH in the mitochondria. MAR03254 (EC 1.1.1.35, 1.1.1.211), encoded by HSD17B10 and HADHA and HADH. PMID 7923814, 8319713, 11427448, 9920399.
- 3-oxopalmitoleoyl-CoA + CoA → (7Z)-tetradecenoyl-CoA + acetyl-CoA in the mitochondria. MAR03256 (EC 2.3.1.16, 1.1.1.211), encoded by HADHA and HADHB and ACAA2. PMID 7923814, 9920399, 9568246.
- (7Z)-tetradecenoyl-CoA + FAD → FADH2 + trans,cis-myristo-2,7-dienoyl-CoA in the mitochondria. MAR03258 (EC 1.3.8.7, 1.3.8.8, 1.3.8.9, 1.3.99.-), encoded by ACADVL or ACADL or ACADM or ACAD9. PMID 1047780, 8973539, 11135616.
- H2O + trans,cis-myristo-2,7-dienoyl-CoA → cis-(3S)-hydroxytetradec-7-enoyl-CoA in the mitochondria. MAR03260 (EC 4.2.1.17), encoded by HADHA and EHHADH and ECHS1. PMID 9568246, 7923814, 9920399, 10407780.
- cis-(3S)-hydroxytetradec-7-enoyl-CoA + NAD+ → 3-oxomyrist-7-enoyl-CoA + H+ + NADH in the mitochondria. MAR03262 (EC 1.1.1.35, 1.1.1.211), encoded by HSD17B10 and HADHA and HADH. PMID 8319713, 11427448, 9920399, 7923814.
- 3-oxomyrist-7-enoyl-CoA + CoA → (5Z)-dodecenoyl-CoA + acetyl-CoA in the mitochondria. MAR03264 (EC 2.3.1.16, 1.1.1.211), encoded by HADHA and HADHB and ACAA2. PMID 9920399, 9568246, 7923814.
- (2E)-dodecenoyl-CoA ⇌ (5Z)-dodecenoyl-CoA in the mitochondria. MAR03272 (EC 5.3.3.8, 5.3.3.-), encoded by ECH1 or ECI1 or ECI2. PMID 8486162.

Genes: ACADVL, ACADL, ACADM, ACAD9, HADHA, EHHADH, ECHS1, HSD17B10, HADH, HADHB, ACAA2, ECH1, ECI1, ECI2

Subsystem: Beta oxidation of unsaturated fatty acids (n-7) (mitochondrial)